# Cardiolipin Biosynthesis CL(11:0/i-15:0/i-16:0/21:0) (SMP0614880)

Organism: Rattus norvegicus
Category: Metabolite Pathway / Metabolic
Propagated by homology from SMP0188076

## Summary
Cardiolipin (CL) is an important component of the inner mitochondrial membrane where it constitutes about 20% of the total lipid composition. It is essential for the optimal function of numerous enzymes that are involved in mitochondrial energy metabolism (Wikipedia). Cardiolipin biosynthesis occurs mainly in the mitochondria, but there also exists an alternative synthesis route for CDP-diacylglycerol that takes place in the endoplasmic reticulum. This second route may supplement this pathway. All membrane-localized enzymes are coloured dark green in the image. First, dihydroxyacetone phosphate (or glycerone phosphate) from glycolysis is used by the cytosolic enzyme glycerol-3-phosphate dehydrogenase [NAD(+)] to synthesize sn-glycerol 3-phosphate. Second, the mitochondrial outer membrane enzyme glycerol-3-phosphate acyltransferase esterifies an acyl-group to the sn-1 position of sn-glycerol 3-phosphate to form 1-acyl-sn-glycerol 3-phosphate (lysophosphatidic acid or LPA). Third, the enzyme 1-acyl-sn-glycerol-3-phosphate acyltransferase converts LPA into phosphatidic acid (PA or 1,2-diacyl-sn-glycerol 3-phosphate) by esterifying an acyl-group to the sn-2 position of the glycerol backbone. PA is then transferred to the inner mitochondrial membrane to continue cardiolipin synthesis. Fourth, magnesium-dependent phosphatidate cytidylyltransferase catalyzes the conversion of PA into CDP-diacylglycerol. Fifth, CDP-diacylglycerol--glycerol-3-phosphate 3-phosphatidyltransferase synthesizes phosphatidylglycerophosphate (PGP). Sixth, phosphatidylglycerophosphatase and protein-tyrosine phosphatase dephosphorylates PGP to form phosphatidylglycerol (PG). Last, cardiolipin synthase catalyzes the synthesis of cardiolipin by transferring a phosphatidyl group from a second CDP-diacylglycerol to PG. It requires a divalent metal cation cofactor.

## References
PMID 15057822, PMID 22673903, PMID 15489334, PMID 15632090